Vitamin B12 metabolism in Akkermansia muciniphila ATCC BAA 835
Subsystem of AGORA2 Akkermansia muciniphila ATCC BAA 835, a genome-scale metabolic model of Akkermansia muciniphila ATCC BAA 835, version 2.01. It holds 14 reactions and 9 genes.

reaction | equation | compartment | EC | gene rule | PMID
Cobinamide adenyltransferase | ATP + Cobinamide + proton <-> Adenosyl cobinamide + triphosphate(5-) | cytosol | 2.5.1.17 | 349741.23.peg.1083 | -
Adenosyl cobinamide kinase | Adenosyl cobinamide + ATP -> Adenosyl cobinamide phosphate + ADP + proton | cytosol | 2.7.1.156 | 349741.23.peg.1986 | -
Adenosyl cobinamide phosphate guanyltransferase | Adenosyl cobinamide phosphate + GTP + proton -> Adenosine-GDP-cobinamide + Diphosphate | cytosol | 2.7.1.156 | 349741.6.1902_35.peg | -
Adenosylcobalamin 5-phosphate synthase | Adenosine-GDP-cobinamide + N1-(alpha-D-ribosyl)-5,6-dimethylbenzimidazole -> Adenosylcobalamin + GMP + proton | cytosol | 3.1.3.73 | 349741.6.1904_37.peg | -
cob(I)alamin adenosyltransferase | ATP + Cob(I)alamin + proton <-> Adenosylcobalamin + triphosphate(5-) | cytosol | 2.5.1.17 | 349741.23.peg.1083 | -
Adenosyl cobinamide kinase (GTP) | Adenosyl cobinamide + GTP -> Adenosyl cobinamide phosphate + GDP + proton | cytosol | 2.7.1.156 | 349741.23.peg.1986 | -
cob(I)yrinic acid a,c-diamide adenosyltransferase | ATP + Cob(I)yrinate a,c diamide + proton -> Adenosyl cobyrinate diamide + triphosphate(5-) | cytosol | 2.5.1.17 | 349741.6.1037_31.peg | -
adenosylcobyric acid synthase (glutamine-hydrolysing) | Adenosyl cobyrinate diamide + 4 ATP + 4 L-glutamine + 4 Water -> adenosyl-cobyric acid + 4 ADP + 4 L-glutamate + 4 proton + 4 hydrogenphosphate | cytosol | 6.3.5.10 | 349741.6.1907.peg | -
adenosylcobinamide-phosphate synthase | adenosyl-cobyric acid + 1-Aminopropan-2-ol + ATP -> Adenosyl cobinamide + ADP + proton + hydrogenphosphate | cytosol | 6.3.1.10 | 349741.6.1902_35.peg | -
adenosylcobinamide-phosphate synthase | adenosyl-cobyric acid + D-1-Aminopropan-2-ol O-phosphate + ATP -> Adenosyl cobinamide phosphate + ADP + proton + hydrogenphosphate | cytosol | 6.3.1.10 | 349741.6.1906.peg | -
alpha-ribazole 5-phosphate phosphatase | N1-(5-Phospho-alpha-D-ribosyl)-5,6-dimethylbenzimidazole + Water -> hydrogenphosphate + N1-(alpha-D-ribosyl)-5,6-dimethylbenzimidazole | cytosol | 3.1.3.- | - | -
threonine-phosphate decarboxylase | proton + L-Threonine O-3-phosphate -> D-1-Aminopropan-2-ol O-phosphate + Carbon dioxide | cytosol | 4.1.1.81 | 349741.6.1907.peg | -
uroporphyrinogen methyltransferase | 2 S-Adenosyl-L-methionine + Uroporphyrinogen III -> 2 S-Adenosyl-L-homocysteine + dihydrosirohydrochlorin + proton | cytosol | 2.1.1.107 | 349741.23.peg.1059 | -
sirohydrochlorin dehydrogenase (NAD) | dihydrosirohydrochlorin + Nicotinamide adenine dinucleotide -> proton + Nicotinamide adenine dinucleotide - reduced + sirohydrochlorin | cytosol | 1.3.1.76, 2.1.1.107 | 349741.6.1018_2.peg | -